A KEGG organism pathway
Organism: Luteibacter rhizovicinus DSM 16549 (Prokaryotes > Bacteria > other Gammaproteobacteria > Luteibacter) (part 2 of 2)
Derived from the reference map by orthology, which does not show that the pathway is active here.

## Further reactions
- D-Ribose 5-phosphate <=> 5-Phospho-alpha-D-ribose 1-diphosphate. ATP + D-Ribose 5-phosphate <=> AMP + 5-Phospho-alpha-D-ribose 1-diphosphate (R01049, EC 2.7.6.1). Catalysed by ribose-phosphate pyrophosphokinase: BJI69_11925.
- Hydrogen sulfide + O-Acetyl-L-serine <=> Acetate + L-Cysteine. O-Acetyl-L-serine + Hydrogen sulfide <=> L-Cysteine + Acetate (R00897, EC 2.5.1.47). Catalysed by cysteine synthase: BJI69_02575, BJI69_09655.
- L-Serine <=> 5,10-Methylenetetrahydromethanopterin. L-Serine + 5,6,7,8-Tetrahydromethanopterin <=> 5,10-Methylenetetrahydromethanopterin + Glycine + H2O (R09099, EC 2.1.2.1). Catalysed by glycine hydroxymethyltransferase: glyA.
- 2-Phospho-D-glycerate <=> 3-Phospho-D-glycerate (R01518, EC 5.4.2.11). Catalysed by 2,3-bisphosphoglycerate-dependent phosphoglycerate mutase: gpmA (BJI69_05735); 2,3-bisphosphoglycerate-dependent phosphoglycerate mutase: BJI69_08065.
- alpha-D-Glucose 6-phosphate <=> beta-D-Fructose 6-phosphate (R02740, EC 5.3.1.9). Catalysed by glucose-6-phosphate isomerase: BJI69_00220.
- Homogentisate <=> 4-Maleylacetoacetate. Homogentisate + Oxygen <=> 4-Maleylacetoacetate (R02519, EC 1.13.11.5). Catalysed by homogentisate 1,2-dioxygenase: BJI69_11180.
- 4-Maleylacetoacetate <=> 4-Fumarylacetoacetate (R03181, EC 5.2.1.2). Catalysed by maleylacetoacetate isomerase: BJI69_11260.
- 3-Fumarylpyruvate <=> Fumarate + Pyruvate. 3-Fumarylpyruvate + H2O <=> Fumarate + Pyruvate (R01085, EC 3.7.1.20). Catalysed by fumarylpyruvate hydrolase: BJI69_04355.
- Formate <=> CO2. Formate + NAD+ <=> H+ + CO2 + NADH (R00519, EC 1.17.1.9). Catalysed by formate dehydrogenase major subunit: BJI69_17410, BJI69_17415; formate dehydrogenase iron-sulfur subunit: BJI69_17405; formate dehydrogenase subunit gamma: BJI69_17400.
- S-(Hydroxymethyl)glutathione <=> S-Formylglutathione. S-(Hydroxymethyl)glutathione + NAD+ <=> S-Formylglutathione + NADH + H+ (R06983, EC 1.1.1.284). Catalysed by S-(hydroxymethyl)glutathione dehydrogenase / alcohol dehydrogenase: BJI69_15995.
- S-Formylglutathione <=> Formate. S-Formylglutathione + H2O <=> Formate + Glutathione (R00527, EC 3.1.2.12). Catalysed by S-formylglutathione hydrolase: BJI69_00965.
- D-Gluconic acid <=> 6-Phospho-D-gluconate. ATP + D-Gluconic acid <=> ADP + 6-Phospho-D-gluconate (R01737, EC 2.7.1.12). Catalysed by gluconokinase: BJI69_09045.
- D-Gluconic acid <=> 2-Keto-D-gluconic acid. D-Gluconic acid + NADP+ <=> 2-Keto-D-gluconic acid + NADPH + H+ (R01739, EC 1.1.1.215). Catalysed by glyoxylate/hydroxypyruvate/2-ketogluconate reductase: BJI69_15415.
- L-Aspartate 4-semialdehyde <=> (2S,4S)-4-Hydroxy-2,3,4,5-tetrahydrodipicolinate. L-Aspartate 4-semialdehyde + Pyruvate <=> (2S,4S)-4-Hydroxy-2,3,4,5-tetrahydrodipicolinate + H2O (R10147, EC 4.3.3.7). Catalysed by 4-hydroxy-tetrahydrodipicolinate synthase: BJI69_00265.
- 3-Hydroxypimeloyl-CoA <=> 3-Oxopimeloyl-CoA. 3-Hydroxypimeloyl-CoA + NAD+ <=> 3-Oxopimeloyl-CoA + NADH + H+ (R05305, EC 1.1.1.35). Catalysed by 3-hydroxyacyl-CoA dehydrogenase / enoyl-CoA hydratase / 3-hydroxybutyryl-CoA epimerase: BJI69_16115; 3-hydroxyacyl-CoA dehydrogenase: BJI69_18795.
- 3-Oxopimeloyl-CoA <=> Glutaryl-CoA. 3-Oxopimeloyl-CoA + CoA <=> Glutaryl-CoA + Acetyl-CoA (R05586, EC 2.3.1.16). Catalysed by acetyl-CoA acyltransferase: BJI69_18800.
- Xanthine <=> Urate. Xanthine + NAD+ + H2O <=> Urate + NADH + H+ (R02103, EC 1.17.1.4). Catalysed by xanthine dehydrogenase YagR molybdenum-binding subunit: BJI69_02375, BJI69_07050; xanthine dehydrogenase YagS FAD-binding subunit: BJI69_02370, BJI69_07055; xanthine dehydrogenase YagT iron-sulfur-binding subunit: BJI69_02365, BJI69_07060.
- Ammonia <=> L-Glutamine. ATP + L-Glutamate + Ammonia <=> ADP + Orthophosphate + L-Glutamine (R00253, EC 6.3.1.2). Catalysed by glutamine synthetase: BJI69_06570.
- Acrylic acid <=> Acrylamide. Acrylic acid + Ammonia <=> Acrylamide + H2O (R05551, EC 3.5.1.4). Catalysed by amidase: BJI69_15665, BJI69_19240.
- 3'-Phosphoadenylyl sulfate <=> Adenylyl sulfate. 3'-Phosphoadenylyl sulfate + H2O <=> Adenylyl sulfate + Orthophosphate (R00508, EC 3.1.3.7). Catalysed by 3'(2'), 5'-bisphosphate nucleotidase: BJI69_02885.
- Sulfite <=> Sulfate. Sulfite + Quinone + H2O <=> Sulfate + Hydroquinone (R11487, EC 1.8.5.6). Catalysed by sulfite dehydrogenase (quinone) subunit SoeC: BJI69_07610.
- O-Succinyl-L-homoserine + Hydrogen sulfide <=> L-Homocysteine + Succinate (R01288, EC 2.5.1.48). Catalysed by cystathionine gamma-synthase: BJI69_02565.
- Thiosulfate <=> Sulfite. Thiosulfate + Cyanide ion <=> Sulfite + Thiocyanate (R01931, EC 2.8.1.1). Catalysed by thiosulfate/3-mercaptopyruvate sulfurtransferase: BJI69_12260.
- Parapyruvate <=> Pyruvate. Parapyruvate <=> 2 Pyruvate (R00008, EC 4.1.3.17). Catalysed by 4-hydroxy-4-methyl-2-oxoglutarate aldolase: BJI69_03970, BJI69_16460.
- D-Glucose 1-phosphate <=> UDP-glucose. UTP + D-Glucose 1-phosphate <=> Diphosphate + UDP-glucose (R00289, EC 2.7.7.9). Catalysed by UTP--glucose-1-phosphate uridylyltransferase: BJI69_15660.
- UDP-glucose <=> UDP-glucuronate. UDP-glucose + H2O + 2 NAD+ <=> UDP-glucuronate + 2 NADH + 2 H+ (R00286, EC 1.1.1.22). Catalysed by UDPglucose 6-dehydrogenase: BJI69_16100.
- 4-Carboxy-4-hydroxy-2-oxoadipate <=> Pyruvate + Oxaloacetate. 4-Carboxy-4-hydroxy-2-oxoadipate <=> Oxaloacetate + Pyruvate (R00350, EC 4.1.3.17). Catalysed by 4-hydroxy-4-methyl-2-oxoglutarate aldolase: BJI69_03970, BJI69_16460.
- Ethanol <=> Acetaldehyde. Ethanol + NADP+ <=> Acetaldehyde + NADPH + H+ (R00746, EC 1.1.1.2). Catalysed by alcohol dehydrogenase (NADP+): BJI69_07125; alcohol dehydrogenase (NADP+): BJI69_07295, BJI69_20980.
- Ethanol <=> Acetaldehyde. Ethanol + NAD+ <=> Acetaldehyde + NADH + H+ (R00754, EC 1.1.1.1). Catalysed by S-(hydroxymethyl)glutathione dehydrogenase / alcohol dehydrogenase: BJI69_15995.
- D-Fructose 1-phosphate <=> Glycerone phosphate. D-Fructose 1-phosphate <=> Glycerone phosphate + D-Glyceraldehyde (R02568, EC 4.1.2.13). Catalysed by fructose-bisphosphate aldolase, class I: BJI69_11215.
- alpha-D-Glucose <=> beta-D-Glucose (R01602, EC 5.1.3.3). Catalysed by aldose 1-epimerase: BJI69_03040, BJI69_04120, BJI69_06895, BJI69_08655.
- beta-D-Glucose <=> beta-D-Glucose 6-phosphate. ATP + beta-D-Glucose <=> ADP + beta-D-Glucose 6-phosphate (R01600, EC 2.7.1.2). Catalysed by glucokinase: BJI69_05395, BJI69_07845.
- alpha-D-Glucose <=> alpha-D-Glucose 6-phosphate. ATP + alpha-D-Glucose <=> ADP + alpha-D-Glucose 6-phosphate (R01786, EC 2.7.1.2). Catalysed by glucokinase: BJI69_05395, BJI69_07845.
- D-Glucose 1-phosphate <=> alpha-D-Glucose 6-phosphate (R00959, EC 5.4.2.2). Catalysed by phosphoglucomutase: BJI69_18620; phosphomannomutase / phosphoglucomutase: BJI69_08495, BJI69_11355.
- Butanoyl-CoA <=> Crotonoyl-CoA. Butanoyl-CoA + NAD+ <=> Crotonoyl-CoA + NADH + H+ (R01171, EC 1.3.1.44). Catalysed by enoyl-[acyl-carrier protein] reductase / trans-2-enoyl-CoA reductase (NAD+): BJI69_00005.
- myo-Inositol <=> 2,4,6/3,5-Pentahydroxycyclohexanone. myo-Inositol + NAD+ <=> 2,4,6/3,5-Pentahydroxycyclohexanone + NADH + H+ (R01183, EC 1.1.1.18). Catalysed by myo-inositol 2-dehydrogenase / D-chiro-inositol 1-dehydrogenase: BJI69_10865, BJI69_10870.
- 2,4,6/3,5-Pentahydroxycyclohexanone <=> 3D-3,5/4-Trihydroxycyclohexane-1,2-dione. 2,4,6/3,5-Pentahydroxycyclohexanone <=> 3D-3,5/4-Trihydroxycyclohexane-1,2-dione + H2O (R02782, EC 4.2.1.44). Catalysed by inosose dehydratase: BJI69_10830.
- 3D-3,5/4-Trihydroxycyclohexane-1,2-dione <=> 5-Deoxy-D-glucuronate. 3D-3,5/4-Trihydroxycyclohexane-1,2-dione + H2O <=> 5-Deoxy-D-glucuronate (R08603, EC 3.7.1.22). Catalysed by 3D-(3,5/4)-trihydroxycyclohexane-1,2-dione acylhydrolase (decyclizing): BJI69_10835.
- 5-Deoxy-D-glucuronate <=> 2-Deoxy-5-keto-D-gluconic acid (R08503, EC 5.3.1.30). Catalysed by 5-deoxy-glucuronate isomerase: BJI69_10825.
- 2-Deoxy-5-keto-D-gluconic acid <=> 2-Deoxy-5-keto-D-gluconic acid 6-phosphate. 2-Deoxy-5-keto-D-gluconic acid + ATP <=> 2-Deoxy-5-keto-D-gluconic acid 6-phosphate + ADP (R05661, EC 2.7.1.92). Catalysed by 5-dehydro-2-deoxygluconokinase: BJI69_10840.
- Benzoyl phosphate <=> Benzoate. Benzoyl phosphate + H2O <=> Benzoate + Orthophosphate (R01421, EC 3.6.1.7). Catalysed by acylphosphatase: BJI69_12715.
- Cholesterol <=> Cholest-4-en-3-one. Cholesterol + Oxygen <=> Cholest-4-en-3-one + Hydrogen peroxide (R01459, EC 1.1.3.6). Catalysed by cholesterol oxidase: BJI69_21015.
- Pyridoxine <=> Pyridoxal. Pyridoxine + NADP+ <=> Pyridoxal + NADPH + H+ (R01708, EC 1.1.1.65). Catalysed by pyridoxine 4-dehydrogenase: BJI69_04835, BJI69_17080.
- Pyridoxamine <=> Pyridoxal. Pyridoxamine + H2O + Oxygen <=> Pyridoxal + Ammonia + Hydrogen peroxide (R01710, EC 1.4.3.5). Catalysed by pyridoxamine 5'-phosphate oxidase: BJI69_12795.
- Pyridoxine <=> Pyridoxal. Pyridoxine + Oxygen <=> Pyridoxal + Hydrogen peroxide (R01711, EC 1.4.3.5). Catalysed by pyridoxamine 5'-phosphate oxidase: BJI69_12795.
- L-Homoserine <=> O-Phospho-L-homoserine. ATP + L-Homoserine <=> ADP + O-Phospho-L-homoserine (R01771, EC 2.7.1.39). Catalysed by homoserine kinase: BJI69_08800.
- O-Phospho-L-homoserine <=> L-Threonine. O-Phospho-L-homoserine + H2O <=> L-Threonine + Orthophosphate (R01466, EC 4.2.3.1). Catalysed by threonine synthase: BJI69_08795.
- L-Threonine <=> Glycine. L-Threonine <=> Glycine + Acetaldehyde (R00751, EC 4.1.2.48). Catalysed by threonine aldolase: BJI69_09050.
- L-Homoserine <=> L-Aspartate 4-semialdehyde. L-Homoserine + NAD+ <=> L-Aspartate 4-semialdehyde + NADH + H+ (R01773, EC 1.1.1.3). Catalysed by homoserine dehydrogenase: BJI69_02560, BJI69_08805.
- L-Homoserine <=> L-Aspartate 4-semialdehyde. L-Homoserine + NADP+ <=> L-Aspartate 4-semialdehyde + NADPH + H+ (R01775, EC 1.1.1.3). Catalysed by homoserine dehydrogenase: BJI69_02560, BJI69_08805.
- L-Homoserine <=> O-Succinyl-L-homoserine. Succinyl-CoA + L-Homoserine <=> CoA + O-Succinyl-L-homoserine (R01777, EC 2.3.1.46). Catalysed by homoserine O-acetyltransferase/O-succinyltransferase: BJI69_02570, BJI69_16605.
- 6-Hydroxyhexanoic acid <=> Adipate semialdehyde. 6-Hydroxyhexanoic acid + NADP+ <=> Adipate semialdehyde + NADPH + H+ (R05231, EC 1.1.1.2). Catalysed by alcohol dehydrogenase (NADP+): BJI69_07125.
- N-Succinyl-LL-2,6-diaminoheptanedioate <=> LL-2,6-Diaminoheptanedioate. N-Succinyl-LL-2,6-diaminoheptanedioate + H2O <=> Succinate + LL-2,6-Diaminoheptanedioate (R02734, EC 3.5.1.18). Catalysed by succinyl-diaminopimelate desuccinylase: BJI69_02230.
- LL-2,6-Diaminoheptanedioate <=> meso-2,6-Diaminoheptanedioate (R02735, EC 5.1.1.7). Catalysed by diaminopimelate epimerase: BJI69_07395.
- meso-2,6-Diaminoheptanedioate <=> L-Lysine. meso-2,6-Diaminoheptanedioate <=> L-Lysine + CO2 (R00451, EC 4.1.1.20). Catalysed by bifunctional diaminopimelate decarboxylase / aspartate kinase: BJI69_02835.
- 2-Carboxy-2,5-dihydro-5-oxofuran-2-acetate <=> 2-Oxo-2,3-dihydrofuran-5-acetate. 2-Carboxy-2,5-dihydro-5-oxofuran-2-acetate <=> 2-Oxo-2,3-dihydrofuran-5-acetate + CO2 (R03470, EC 4.1.1.44). Catalysed by 4-carboxymuconolactone decarboxylase: BJI69_18185.
- 3-Hydroxy-3-(4-methylpent-3-en-1-yl)glutaryl-CoA <=> 7-Methyl-3-oxo-6-octenoyl-CoA. 3-Hydroxy-3-(4-methylpent-3-en-1-yl)glutaryl-CoA <=> 7-Methyl-3-oxo-6-octenoyl-CoA + Acetate (R08090, EC 4.1.3.4). Catalysed by hydroxymethylglutaryl-CoA lyase: BJI69_00600.
- 7-Methyl-3-oxo-6-octenoyl-CoA <=> 5-Methylhex-4-enoyl-CoA + Acetyl-CoA. 7-Methyl-3-oxo-6-octenoyl-CoA + CoA <=> 5-Methylhex-4-enoyl-CoA + Acetyl-CoA (R08091, EC 2.3.1.16). Catalysed by acetyl-CoA acyltransferase: BJI69_18800.
- (2E)-5-Methylhexa-2,4-dienoyl-CoA <=> 3-Hydroxy-5-methylhex-4-enoyl-CoA. (2E)-5-Methylhexa-2,4-dienoyl-CoA + H2O <=> 3-Hydroxy-5-methylhex-4-enoyl-CoA (R08093, EC 4.2.1.17). Catalysed by 3-hydroxyacyl-CoA dehydrogenase / enoyl-CoA hydratase / 3-hydroxybutyryl-CoA epimerase: BJI69_16115.
- 3-Hydroxy-5-methylhex-4-enoyl-CoA <=> 5-Methyl-3-oxo-4-hexenoyl-CoA. 3-Hydroxy-5-methylhex-4-enoyl-CoA + NAD+ <=> 5-Methyl-3-oxo-4-hexenoyl-CoA + NADH + H+ (R08094, EC 1.1.1.35). Catalysed by 3-hydroxyacyl-CoA dehydrogenase / enoyl-CoA hydratase / 3-hydroxybutyryl-CoA epimerase: BJI69_16115.
- 5-Methyl-3-oxo-4-hexenoyl-CoA <=> 3-Methylcrotonyl-CoA. 5-Methyl-3-oxo-4-hexenoyl-CoA + CoA <=> 3-Methylcrotonyl-CoA + Acetyl-CoA (R08095, EC 2.3.1.16). Catalysed by acetyl-CoA acyltransferase: BJI69_18800.
- O-Phospho-L-serine <=> 3-Phosphonooxypyruvate. O-Phospho-L-serine + 2-Oxoglutarate <=> 3-Phosphonooxypyruvate + L-Glutamate (R04173, EC 2.6.1.52). Catalysed by phosphoserine aminotransferase: BJI69_14080.
- 2,3,4,5-Tetrahydrodipicolinate <=> (2S,4S)-4-Hydroxy-2,3,4,5-tetrahydrodipicolinate. 2,3,4,5-Tetrahydrodipicolinate + NAD+ + H2O <=> (2S,4S)-4-Hydroxy-2,3,4,5-tetrahydrodipicolinate + NADH + H+ (R04198, EC 1.17.1.8). Catalysed by 4-hydroxy-tetrahydrodipicolinate reductase: BJI69_20680.
- 2,3,4,5-Tetrahydrodipicolinate <=> (2S,4S)-4-Hydroxy-2,3,4,5-tetrahydrodipicolinate. 2,3,4,5-Tetrahydrodipicolinate + NADP+ + H2O <=> (2S,4S)-4-Hydroxy-2,3,4,5-tetrahydrodipicolinate + NADPH + H+ (R04199, EC 1.17.1.8). Catalysed by 4-hydroxy-tetrahydrodipicolinate reductase: BJI69_20680.
- Protoanemonin <=> cis-Acetylacrylate. Protoanemonin + H2O <=> cis-Acetylacrylate (R05510, EC 3.1.1.45). Catalysed by carboxymethylenebutenolidase: BJI69_15255, BJI69_18455.
- 2-Pyrone-4,6-dicarboxylate <=> (1E)-4-Oxobut-1-ene-1,2,4-tricarboxylate. 2-Pyrone-4,6-dicarboxylate + H2O <=> (1E)-4-Oxobut-1-ene-1,2,4-tricarboxylate (R04277, EC 3.1.1.57). Catalysed by 2-pyrone-4,6-dicarboxylate lactonase: BJI69_03965.
- 2,3,4,5-Tetrahydrodipicolinate <=> N-Succinyl-2-L-amino-6-oxoheptanedioate. Succinyl-CoA + 2,3,4,5-Tetrahydrodipicolinate + H2O <=> CoA + N-Succinyl-2-L-amino-6-oxoheptanedioate (R04365, EC 2.3.1.117). Catalysed by 2,3,4,5-tetrahydropyridine-2,6-dicarboxylate N-succinyltransferase: BJI69_02240.
- N-Succinyl-LL-2,6-diaminoheptanedioate <=> N-Succinyl-2-L-amino-6-oxoheptanedioate. N-Succinyl-LL-2,6-diaminoheptanedioate + 2-Oxoglutarate <=> N-Succinyl-2-L-amino-6-oxoheptanedioate + L-Glutamate (R04475, EC 2.6.1.17). Catalysed by acetylornithine/N-succinyldiaminopimelate aminotransferase: BJI69_10055.
- (1E,3E)-4-Hydroxybuta-1,3-diene-1,2,4-tricarboxylate <=> (1E)-4-Oxobut-1-ene-1,2,4-tricarboxylate. (1E)-4-Oxobut-1-ene-1,2,4-tricarboxylate <=> (1E,3E)-4-Hydroxybuta-1,3-diene-1,2,4-tricarboxylate (R07839, EC 5.3.2.8). Catalysed by 4-oxalomesaconate tautomerase: BJI69_03980.
- cis-4-Carboxymethylenebut-2-en-4-olide <=> 2-Maleylacetate. cis-4-Carboxymethylenebut-2-en-4-olide + H2O <=> 2-Maleylacetate (R03893, EC 3.1.1.45). Catalysed by carboxymethylenebutenolidase: BJI69_15255, BJI69_18455.
- Chloroacetaldehyde <=> Chloroacetic acid. Chloroacetaldehyde + NAD+ + H2O <=> Chloroacetic acid + NADH + H+ (R05286, EC 1.2.1.3). Catalysed by aldehyde dehydrogenase (NAD+): BJI69_01035.
- Chloroacetic acid <=> Glycolate. Chloroacetic acid + H2O <=> Glycolate + Hydrochloric acid (R05287, EC 3.8.1.2). Catalysed by 2-haloacid dehalogenase: BJI69_16050.
- trans-3-Chloro-2-propene-1-ol <=> trans-3-Chloroallyl aldehyde. trans-3-Chloro-2-propene-1-ol + NAD+ <=> trans-3-Chloroallyl aldehyde + NADH + H+ (R05233, EC 1.1.1.1). Catalysed by S-(hydroxymethyl)glutathione dehydrogenase / alcohol dehydrogenase: BJI69_15995.
- trans-3-Chloroallyl aldehyde <=> trans-3-Chloroacrylic acid. trans-3-Chloroallyl aldehyde + H2O <=> trans-3-Chloroacrylic acid + 2 H+ (R05237, EC 1.2.1.3). Catalysed by aldehyde dehydrogenase (NAD+): BJI69_01035.
- cis-3-Chloro-2-propene-1-ol <=> cis-3-Chloroallyl aldehyde. cis-3-Chloro-2-propene-1-ol + NAD+ <=> cis-3-Chloroallyl aldehyde + NADH + H+ (R05234, EC 1.1.1.1). Catalysed by S-(hydroxymethyl)glutathione dehydrogenase / alcohol dehydrogenase: BJI69_15995.
- cis-3-Chloroallyl aldehyde <=> cis-3-Chloroacrylic acid. cis-3-Chloroallyl aldehyde + H2O <=> cis-3-Chloroacrylic acid + 2 H+ (R05238, EC 1.2.1.3). Catalysed by aldehyde dehydrogenase (NAD+): BJI69_01035.
- 4-Hydroxyphthalate <=> 3-Hydroxybenzoate. 4-Hydroxyphthalate <=> 3-Hydroxybenzoate + CO2 (R05375, EC 4.1.1.55). Catalysed by 4,5-dihydroxyphthalate decarboxylase: BJI69_16450.
- Benzoylacetyl-CoA <=> Benzoyl-CoA. Benzoylacetyl-CoA + CoA <=> Benzoyl-CoA + Acetyl-CoA (R05506, EC 2.3.1.16). Catalysed by acetyl-CoA acyltransferase: BJI69_18800.
- Phenylpropanoate <=> cis-3-(Carboxy-ethyl)-3,5-cyclo-hexadiene-1,2-diol. Phenylpropanoate + Oxygen + NADH + H+ <=> cis-3-(Carboxy-ethyl)-3,5-cyclo-hexadiene-1,2-diol + NAD+ (R06782, EC 1.14.12.19). Catalysed by 3-phenylpropionate/trans-cinnamate dioxygenase ferredoxin component: BJI69_02645.
- cis-2-Chloro-4-carboxymethylenebut-2-en-1,4-olide <=> 2-Chloromaleylacetate. cis-2-Chloro-4-carboxymethylenebut-2-en-1,4-olide + H2O <=> 2-Chloromaleylacetate (R05511, EC 3.1.1.45). Catalysed by carboxymethylenebutenolidase: BJI69_15255, BJI69_18455.
- trans-4-Carboxymethylenebut-2-en-4-olide <=> 2-Maleylacetate. trans-4-Carboxymethylenebut-2-en-4-olide + H2O <=> 2-Maleylacetate (R06838, EC 3.1.1.45). Catalysed by carboxymethylenebutenolidase: BJI69_15255, BJI69_18455.
- 2,5-Dichloro-carboxymethylenebut-2-en-4-olide <=> 2,5-Dichloro-4-oxohex-2-enedioate. 2,5-Dichloro-carboxymethylenebut-2-en-4-olide + H2O <=> 2,5-Dichloro-4-oxohex-2-enedioate (R06835, EC 3.1.1.45). Catalysed by carboxymethylenebutenolidase: BJI69_15255, BJI69_18455.
- 1-Hydroxymethylnaphthalene <=> 1-Naphthaldehyde. 1-Hydroxymethylnaphthalene + NAD+ <=> 1-Naphthaldehyde + NADH + H+ (R06917, EC 1.1.1.1). Catalysed by S-(hydroxymethyl)glutathione dehydrogenase / alcohol dehydrogenase: BJI69_15995.
- (2-Naphthyl)methanol <=> 2-Naphthaldehyde. (2-Naphthyl)methanol + NAD+ <=> 2-Naphthaldehyde + NADH + H+ (R06927, EC 1.1.1.1). Catalysed by S-(hydroxymethyl)glutathione dehydrogenase / alcohol dehydrogenase: BJI69_15995.
- 2-Phenylacetamide <=> Phenylacetic acid. 2-Phenylacetamide + H2O <=> Phenylacetic acid + Ammonia (R02540, EC 3.5.1.4). Catalysed by amidase: BJI69_15665, BJI69_19240.
- Benzamide <=> Benzoate. Benzamide + H2O <=> Benzoate + Ammonia (R05590, EC 3.5.1.4). Catalysed by amidase: BJI69_15665, BJI69_19240.
- Trinitrotoluene <=> 4-Hydroxylamino-2,6-dinitrotoluene. Trinitrotoluene + 2 NADPH + 2 H+ <=> 4-Hydroxylamino-2,6-dinitrotoluene + 2 NADP+ + H2O (R08014, EC 1.-.-.-). Catalysed by N-ethylmaleimide reductase: BJI69_18270, BJI69_20975.
- Trinitrotoluene <=> 4-Hydroxylamino-2,6-dinitrotoluene. Trinitrotoluene + 2 NADH + 2 H+ <=> 4-Hydroxylamino-2,6-dinitrotoluene + 2 NAD+ + H2O (R08017, EC 1.-.-.-). Catalysed by N-ethylmaleimide reductase: BJI69_18270, BJI69_20975.
- Trinitrotoluene <=> 2-Hydroxylamino-4,6-dinitrotoluene. Trinitrotoluene + 2 NADH + 2 H+ <=> 2-Hydroxylamino-4,6-dinitrotoluene + 2 NAD+ + H2O (R08042, EC 1.-.-.-). Catalysed by N-ethylmaleimide reductase: BJI69_18270, BJI69_20975.
- Links (R)-(+)-Citronellal and Citronellate. (R)-(+)-Citronellal + NAD+ + H2O <=> Citronellate + NADH + H+ (R08087, EC 1.2.1.-). Catalysed by citronellol/citronellal dehydrogenase: BJI69_10045.
- Links (S)-(-)-Citronellal and Citronellate. (S)-(-)-Citronellal + NAD+ + H2O <=> Citronellate + NADH + H+ (R08096, EC 1.2.1.-). Catalysed by citronellol/citronellal dehydrogenase: BJI69_10045.
- 5-Fluoromuconolactone <=> 2-Maleylacetate. 5-Fluoromuconolactone + H2O <=> 2-Maleylacetate + Hydrofluoric acid (R08120, EC 3.1.1.45). Catalysed by carboxymethylenebutenolidase: BJI69_15255, BJI69_18455.
- 4-Fluoromuconolactone <=> 2-Maleylacetate. 4-Fluoromuconolactone + H2O <=> 2-Maleylacetate + Hydrofluoric acid (R08121, EC 3.1.1.45). Catalysed by carboxymethylenebutenolidase: BJI69_15255, BJI69_18455.
- L-Fucose <=> L-Fucono-1,5-lactone. L-Fucose + NAD+ <=> L-Fucono-1,5-lactone + NADH + H+ (R08926, EC 1.1.1.122). Catalysed by D-threo-aldose 1-dehydrogenase: BJI69_18690.
- 2,3,5-Trichlorodienelactone <=> 2,3,5-Trichloromaleylacetate. 2,3,5-Trichlorodienelactone + H2O <=> 2,3,5-Trichloromaleylacetate (R09136, EC 3.1.1.45). Catalysed by carboxymethylenebutenolidase: BJI69_15255, BJI69_18455.
- 3-Chloro-2-methyldienelactone <=> 3-Chloro-2-methylmaleylacetate. 3-Chloro-2-methyldienelactone + H2O <=> 3-Chloro-2-methylmaleylacetate (R09220, EC 3.1.1.45). Catalysed by carboxymethylenebutenolidase: BJI69_15255, BJI69_18455.
- 2-Chloro-5-methyl-cis-dienelactone <=> 2-Chloro-5-methylmaleylacetate. 2-Chloro-5-methyl-cis-dienelactone + H2O <=> 2-Chloro-5-methylmaleylacetate (R09222, EC 3.1.1.45). Catalysed by carboxymethylenebutenolidase: BJI69_15255, BJI69_18455.
- 1D-chiro-Inositol <=> 1-Keto-D-chiro-inositol. 1D-chiro-Inositol + NAD+ <=> 1-Keto-D-chiro-inositol + NADH + H+ (R09951, EC 1.1.1.369). Catalysed by myo-inositol 2-dehydrogenase / D-chiro-inositol 1-dehydrogenase: BJI69_10865, BJI69_10870.
- Links beta-Citronellol and (R)-(+)-Citronellal. beta-Citronellol + NAD+ <=> (R)-(+)-Citronellal + NADH + H+ (R10125, EC 1.1.1.-). Catalysed by citronellol/citronellal dehydrogenase: BJI69_10045.
- Links (-)-Citronellol and (S)-(-)-Citronellal. (-)-Citronellol + NAD+ <=> (S)-(-)-Citronellal + NADH + H+ (R10126, EC 1.1.1.-). Catalysed by citronellol/citronellal dehydrogenase: BJI69_10045.
- 3,24-Dioxocholest-4-en-26-oyl-CoA <=> 3-Oxochol-4-en-24-oyl-CoA. 3,24-Dioxocholest-4-en-26-oyl-CoA + CoA <=> 3-Oxochol-4-en-24-oyl-CoA + Propanoyl-CoA (R13467, EC 2.3.1.16). Catalysed by acetyl-CoA acyltransferase: BJI69_18800.
- 3,22-Dioxochol-4-en-24-oyl-CoA <=> 3-Oxopregnene-20-carboxyl-CoA. 3,22-Dioxochol-4-en-24-oyl-CoA + CoA <=> 3-Oxopregnene-20-carboxyl-CoA + Acetyl-CoA (R13471, EC 2.3.1.16). Catalysed by acetyl-CoA acyltransferase: BJI69_18800.
- 3-[(3aS,4S,5R,7aS)-5-Hydroxy-7a-methyl-1-oxooctahydro-1H-inden-4-yl]-3-oxopropanoyl-CoA <=> (3aS,4S,5R,7aS)-5-Hydroxy-7a-methyl-1-oxooctahydro-1H-indene-4-carboxyl-CoA + Acetyl-CoA. 3-[(3aS,4S,5R,7aS)-5-Hydroxy-7a-methyl-1-oxooctahydro-1H-inden-4-yl]-3-oxopropanoyl-CoA + CoA <=> (3aS,4S,5R,7aS)-5-Hydroxy-7a-methyl-1-oxooctahydro-1H-indene-4-carboxyl-CoA + Acetyl-CoA (R13479, EC 2.3.1.16). Catalysed by acetyl-CoA acyltransferase: BJI69_18800.
- 9-Carboxy-6-methyl-3,7-dioxononanoyl-CoA <=> 7-Carboxy-4-methyl-5-oxoheptanoyl-CoA. 9-Carboxy-6-methyl-3,7-dioxononanoyl-CoA + CoA <=> 7-Carboxy-4-methyl-5-oxoheptanoyl-CoA + Acetyl-CoA (R13483, EC 2.3.1.16). Catalysed by acetyl-CoA acyltransferase: BJI69_18800.

## Other genes on the map
- BJI69_12300: methylisocitrate lyase [K03417; EC 4.1.3.30]
- BJI69_19200: alkanesulfonate monooxygenase [K17228; EC 1.14.14.35]

The pathway described above: Microbial metabolism in diverse environments - Luteibacter rhizovicinus DSM 16549
KEGG pathway lrz01120

## Modules complete in this genome
- Pentose phosphate pathway (Pentose phosphate cycle) (M00004)
- Pentose phosphate pathway, oxidative phase, glucose-6P => ribulose-5P (M00006)
- Pentose phosphate pathway, non-oxidative phase, fructose-6P => ribose-5P (M00007)
- Entner-Doudoroff pathway, glucose-6P => glyceraldehyde-3P + pyruvate (M00008)
- CAM (Crassulacean acid metabolism), dark (M00168)
- Methylcitrate cycle (M00982)

## Related pathways
- Glycolysis / Gluconeogenesis; Citrate cycle (TCA cycle); Pentose phosphate pathway; Fructose and mannose metabolism; Ascorbate and aldarate metabolism; Purine metabolism; Glycine, serine and threonine metabolism; Lysine biosynthesis; Lysine degradation; Tyrosine metabolism; Phenylalanine metabolism; Chlorocyclohexane and chlorobenzene degradation; Benzoate degradation; Fluorobenzoate degradation; Inositol phosphate metabolism; Pyruvate metabolism; Xylene degradation; Toluene degradation; Polycyclic aromatic hydrocarbon degradation; Chloroalkane and chloroalkene degradation; Naphthalene degradation; Aminobenzoate degradation; Glyoxylate and dicarboxylate metabolism; Nitrotoluene degradation; Styrene degradation; Methane metabolism; Carbon fixation by Calvin cycle; Other carbon fixation pathways; Vitamin B6 metabolism; Nicotinate and nicotinamide metabolism; Pinene, camphor and geraniol degradation; Nitrogen metabolism; Sulfur metabolism; Caprolactam degradation
